Styrene degradation - Salmonella enterica subsp. enterica serovar Enteritidis P125109
KEGG pathway set00643
Organism: Salmonella enterica subsp. enterica serovar Enteritidis P125109 (Prokaryotes > Bacteria > Enterobacteria > Salmonella)
Projected from a reference pathway through KEGG orthologs, so not all of it need apply to this organism.
Class: Metabolism > Xenobiotics biodegradation and metabolism

## Reactions
* 4-Maleylacetoacetate <=> 4-Fumarylacetoacetate (R03181, EC 5.2.1.2). Catalysed by maleylacetoacetate isomerase: SEN2169.
* Phenylacetaldehyde => Phenylacetic acid. Phenylacetaldehyde + NAD+ + H2O <=> Phenylacetic acid + NADH + H+ (R02536, EC 1.2.1.39). Catalysed by phenylacetaldehyde dehydrogenase: SEN2972.
